TRYPTOPHAN METABOLISM in an organism or community that the file does not name
Subsystem of AUG15_reduced_model_CF_ZeLa_P6_Bio144 (LewisLabUCSD/iCHO3K), a genome-scale metabolic model of an organism or community that the file does not name. It holds 22 reactions and 45 genes.

1. 3-Hydroxy-L-kynurenine:2-oxoglutarate aminotransferase (3HKYNAKGATm), EC 2.6.1.7
   2-oxoglutarate + 3-hydroxy-l-kynurenine -> l-glutamate(1-) + 4-(2-amino-3-hydroxyphenyl)-2,4-dioxobutanoate  (mitochondrion)
   Genes: Got2 or LOC100771752 or Kyat3 or Kyat1

2. Spontaneous reaction (r0647m)
   4-(2-amino-3-hydroxyphenyl)-2,4-dioxobutanoate <-> h2o + xanthurenic acid  (mitochondrion)

3. Kynurenine-Oxoglutarate Transaminase (RE2349M)
   2-oxoglutarate + 3-hydroxy-l-kynurenine <-> h2o + l-glutamate(1-) + xanthurenic acid  (mitochondrion)
   Genes: Aadat

4. Kynurenine-Oxoglutarate Transaminase (RE1233M)
   2-oxoglutarate + l-kynurenine <-> h2o + l-glutamate(1-) + kynurenate  (mitochondrion)
   Genes: Kyat3 or Kyat1

5. 4-(2-Aminophenyl)-2,4-dioxobutanoate dehydratase (mitochondrial) (KYNATESYNm)
   4-(2-aminophenyl)-2,4-dioxobutanoate <-> h2o + kynurenate  (mitochondrion)

6. 5-Hydroxyindoleacetaldehyde:oxygen oxidoreductase (5HOXINDACTO2OX), EC 1.2.3.1
   h2o + o2 + 5-hydroxyindoleacetaldehyde -> proton + hydrogen peroxide + 5-hydroxyindoleacetate  (cytosol)
   Genes: LOC100759157 or LOC100760212 or LOC100765484 or LOC113830655 or LOC100760504

7. 5-Hydroxyindoleacetaldehyde:NAD+ oxidoreductase Tryptophan metabolism EC:1.2.1.3 (5HOXINDACTOX)
   h2o + nicotinamide adenine dinucleotide + 5-hydroxyindoleacetaldehyde <-> 2 proton + nicotinamide adenine dinucleotide - reduced + 5-hydroxyindoleacetate  (cytosol)
   Genes: Aldh7a1 or LOC100757658 or Aldh1b1

8. acetyl-CoA C-acetyltransferase (ACACT1r), EC 2.3.1.9
   2 acetyl-coa <-> coenzyme a + acetoacetyl-coa  (cytosol)
   Genes: LOC100760000 or LOC103163371

9. acetyl-CoA C-acetyltransferase, mitochondrial (ACACT1rm)
   2 acetyl-coa <-> coenzyme a + acetoacetyl-coa  (mitochondrion)
   Genes: (Hadha and Hadhb) or Acat1 or LOC103163371

10. 3-hydroxyacyl-CoA dehydrogenase (acetoacetyl-CoA) (mitochondria) (HACD1m), EC 1.1.1.35
   proton + nicotinamide adenine dinucleotide - reduced + acetoacetyl-coa <-> nicotinamide adenine dinucleotide + (s)-3-hydroxybutanoyl-coa  (mitochondrion)
   Genes: Hsd17b10 or Hadh or (Hadha and Hadhb)

11. 3-hydroxyacyl-CoA dehydratase (3-hydroxybutanoyl-CoA) (mitochondria) (ECOAH1m), EC 4.2.1.150, 4.2.1.17, 4.2.1.55
   (s)-3-hydroxybutanoyl-coa <-> h2o + crotonoyl-coa  (mitochondrion)
   Genes: Auh or (Hadha and Hadhb) or Echs1

12. Glutaryl Coenzyme A: (Acceptor) 2, 3-Oxidoreductase (Decarboxylating) (r0541)
   proton + ubiquinone-10 + glutaryl coenzyme a <-> co2 + ubiquinol-10 + crotonoyl-coa  (mitochondrion)
   Genes: Gcdh

13. aldehyde dehydrogenase (indole-3-acetaldehyde, NAD), mitochondrial (ALDD20xm), EC 1.2.1.3
   h2o + nicotinamide adenine dinucleotide + indole 3 acetaldehyde c10h9no -> 2 proton + nicotinamide adenine dinucleotide - reduced + indole 3 acetate c10h8no2  (mitochondrion)
   Genes: Aldh1b1 or Aldh4a1 or Aldh2

14. glutaryl-CoA dehydrogenase (mitochondria) (GLUTCOADHm), EC 1.3.8.6, 1.3.99.7
   proton + flavin adenine dinucleotide oxidized + glutaryl coenzyme a -> co2 + flavin adenine dinucleotide reduced + crotonoyl-coa  (mitochondrion)
   Genes: Gcdh

15. 3-hydroxyacyl-CoA dehydrogenase (acetoacetyl-CoA) (peroxisome) (HACD1x), EC 1.1.1.35
   proton + nicotinamide adenine dinucleotide - reduced + acetoacetyl-coa <-> nicotinamide adenine dinucleotide + (s)-3-hydroxybutanoyl-coa  (peroxisome)
   Genes: Ehhadh or Hsd17b4

16. 3-hydroxyacyl-CoA dehydratase (3-hydroxybutanoyl-CoA) (perioxisome) (ECOAH1x), EC 4.2.1.150, 4.2.1.17, 4.2.1.55
   (s)-3-hydroxybutanoyl-coa <-> h2o + crotonoyl-coa  (peroxisome)
   Genes: Ehhadh or Hsd17b4 or Ech1

17. L-Kynurenine:2-oxoglutarate aminotransferase, mitochondrial (KYNAKGATm), EC 2.6.1.7
   2-oxoglutarate + l-kynurenine -> l-glutamate(1-) + 4-(2-aminophenyl)-2,4-dioxobutanoate  (mitochondrion)
   Genes: Got2 or LOC100771752 or Kyat3 or Kyat1

18. L-Tryptophan decarboxy-lyase (LTDCL), EC 4.1.1.28
   proton + l-tryptophan -> co2 + tryptamine cytosol  (cytosol)
   Genes: Ddc

19. Tryptamine:oxygen oxidoreductase(deaminating)(flavin-containing) (TRYPTAOX), EC 1.4.3.21, 1.4.3.22, 1.4.3.4
   h2o + o2 + tryptamine cytosol -> ammonium + hydrogen peroxide + indole 3 acetaldehyde c10h9no  (cytosol)
   Genes: Maob or LOC100763954 or LOC100760815 or Aoc2

20. aldehyde dehydrogenase (indole-3-acetaldehyde, NAD) (ALDD20x), EC 1.2.1.3
   h2o + nicotinamide adenine dinucleotide + indole 3 acetaldehyde c10h9no -> 2 proton + nicotinamide adenine dinucleotide - reduced + indole 3 acetate c10h8no2  (cytosol)
   Genes: LOC100756470 or LOC100757371 or Aldh7a1 or Aldh1a2 or LOC100757658 or Aldh3b2 or Aldh1a2 or LOC100755596 or LOC100761706 or LOC100768367 or LOC100768654 or Aldh1a2 or Aldh9a1 or Aldh1a3

21. Melatonin:oxygen 2,3-dioxygenase (indole-decyclizing) (MELATN23DOX), EC 1.13.11.52
   o2 + melatn c -> formyl-n-acetyl-5-methoxykynurenamine  (cytosol)
   Genes: Ido2 or Ido1

22. RE2439 (RE2439C)
   4 proton + 3 melatn c + 4 superoxide anion <-> 2 h2o + 3 formyl-n-acetyl-5-methoxykynurenamine  (cytosol)

Genes: Got2, LOC100771752, Kyat3, Kyat1, LOC100759157, LOC100760212, LOC100765484, LOC113830655, LOC100760504, Aldh7a1, LOC100757658, Aldh1b1, LOC100760000, LOC103163371, Hadha, Hadhb, Acat1, LOC100756470, LOC100757371, Aldh1a2, Aldh3b2, LOC100755596, LOC100761706, LOC100768367, LOC100768654, Aldh9a1, Aldh1a3, Aldh4a1, Aldh2, Auh, Echs1, Gcdh, Hsd17b10, Hadh, Ehhadh, Hsd17b4, Ddc, Ido2, Ido1, Aadat, Maob, LOC100763954, LOC100760815, Aoc2, Ech1